Path2Models BMID000000140859: Peptidoglycan biosynthesis
Organism: Tannerella forsythia (strain ATCC 43037 / JCM 10827 / FDC 338)
13 reactions and 14 genes.
The model assigns no subsystems; reactions are grouped by the KEGG pathway of their KEGG reaction, so a group may be only a fragment of its pathway. Arrows are two-way because the pipeline did not curate directions.

1. UDP-N-acetylmuramoyl-L-alanyl-D-glutamyl-meso-2,6-diaminoheptanedioate:D-alanyl-D-alanine ligase(ADP-forming), EC 6.3.2.10, 6.3.2.15
   H(+) + UDP-N-acetylmuramoyl-L-alanyl-D-glutamyl-6-carboxy-L-lysyl-D-alanyl-D-alanine + ADP + phosphate <-> UDP-N-acetylmuramoyl-L-alanyl-D-gamma-glutamyl-meso-2,6-diaminoheptanedioate(4-) + ATP + D-alanyl-D-alanine  (intracellular)
   Genes: BFO_RS05845 or MetaCyc_GHRQ_1347_MONOMER

2. D-alanine:D-alanine ligase (ADP-forming), EC 6.3.2.4
   H(+) + D-alanyl-D-alanine + ADP + phosphate <-> 2 D-alanine zwitterion + ATP  (intracellular)
   Genes: BFO_RS13565 or MetaCyc_GHRQ_3134_MONOMER

3. UDP-N-acetylmuramoyl-L-alanyl-D-glutamyl-L-lysine:alanyl-D-alanine ligase (ADP-forming), EC 6.3.2.10
   H(+) + ADP + UDP-N-acetyl-alpha-D-muramoyl-L-alanyl-gamma-D-glutamyl-L-lysyl-D-alanyl-D-alanine + phosphate <-> ATP + D-alanyl-D-alanine + UDP-N-acetylmuramoyl-L-alanyl-D-gamma-glutamyl-L-lysine(3-)  (intracellular)
   Genes: BFO_RS05845

4. UDP-N-acetylmuramoyl-L-alanyl-D-glutamate:(L)-meso-2,6-diaminoheptanedioate gamma-ligase (ADP-forming), EC 6.3.2.13
   H(+) + UDP-N-acetylmuramoyl-L-alanyl-D-gamma-glutamyl-meso-2,6-diaminoheptanedioate(4-) + ADP + phosphate <-> ATP + meso-2,6-diaminopimelic acid dizwitterion + UDP-N-acetylmuramoyl-L-alanyl-D-glutamate(4-)  (intracellular)
   Genes: BFO_RS01830 or MetaCyc_GHRQ_404_MONOMER

5. UDP-N-acetylmuramoyl-L-alanine:D-glutamate ligase(ADP-forming), EC 6.3.2.9
   H(+) + ADP + phosphate + UDP-N-acetylmuramoyl-L-alanyl-D-glutamate(4-) <-> UDP-N-acetylmuramoyl-L-alaninate(3-) + ATP + D-glutamate  (intracellular)
   Genes: murD or MetaCyc_GHRQ_402_MONOMER

6. UDP-N-acetylmuramate:L-alanine ligase (ADP-forming), EC 6.3.2.8
   H(+) + UDP-N-acetylmuramoyl-L-alaninate(3-) + ADP + phosphate <-> ATP + L-alanine zwitterion + UDP-N-acetyl-alpha-D-muramate  (intracellular)
   Genes: murC or MetaCyc_GHRQ_399_MONOMER

7. UDP-N-acetylmuramate:NADP+ oxidoreductase, EC 1.1.1.158
   H(+) + UDP-N-acetyl-3-O-(1-carboxylatovinyl)-alpha-D-glucosamine + NADPH <-> NADP(+) + UDP-N-acetyl-alpha-D-muramate  (intracellular)

8. undecaprenyl-diphosphate phosphohydrolase, EC 3.6.1.27
   H2O + Undecaprenyl diphosphate <-> H(+) + ditrans,octacis-undecaprenyl phosphate + phosphate  (intracellular)
   Genes: BFO_RS07695

9. UDPMurAc(oyl-L-Ala-D-gamma-Glu-L-Lys-D-Ala-D-Ala):undecaprenyl-phosphate phospho-N-acetylmuramoyl-pentapeptide-transferase, EC 2.7.8.13
   undecaprenyldiphosphonato-N-acetylmuramoyl-L-alanyl-D-gamma-glutamyl-L-lysyl-D-alanyl-D-alanine + UMP(2-) <-> UDP-N-acetyl-alpha-D-muramoyl-L-alanyl-gamma-D-glutamyl-L-lysyl-D-alanyl-D-alanine + ditrans,octacis-undecaprenyl phosphate  (intracellular)
   Genes: mraY

10. UDP-N-acetylmuramoyl-L-alanyl-gamma-D-glutamyl-meso-2,6-diaminopimeloyl-D-alanyl-D-alanine:undecaprenyl-phosphate phospho-N-acetylmuramoyl-pentapeptide-transferase, EC 2.7.8.13
   UDP-N-acetylmuramoyl-L-alanyl-D-glutamyl-6-carboxy-L-lysyl-D-alanyl-D-alanine + ditrans,octacis-undecaprenyl phosphate <-> N-acetylmuramoyl-L-alanyl-D-glutamyl-meso-2,6-diaminopimelyl-D-alanyl-D-alanine-diphosphoundecaprenol + UMP(2-)  (intracellular)
   Genes: mraY or MetaCyc_GHRQ_403_MONOMER

11. UDP-N-acetyl-D-glucosamine:undecaprenyl-diphospho-N-acetylmuramoyl-L-alanyl-gamma-D-glutamyl-meso-2,6-diaminopimeloyl-D-alanyl-D-alanine 4-beta-N-acetylglucosaminlytransferase, EC 2.4.1.227
   H(+) + N-acetylmuramoyl-L-alanyl-D-glutamyl-meso-2,6-diaminopimelyl-D-alanyl-D-alanine-diphosphoundecaprenyl-N-acetylglucosamine + UDP <-> N-acetylmuramoyl-L-alanyl-D-glutamyl-meso-2,6-diaminopimelyl-D-alanyl-D-alanine-diphosphoundecaprenol + UDP-N-acetyl-alpha-D-glucosamine(2-)  (intracellular)

12. Phosphoenolpyruvate:UDP-N-acetyl-D-glucosamine 1-carboxyvinyl-transferase, EC 2.5.1.7
   UDP-N-acetyl-alpha-D-glucosamine(2-) + phosphoenolpyruvate <-> UDP-N-acetyl-3-O-(1-carboxylatovinyl)-alpha-D-glucosamine + phosphate  (intracellular)

13. ATP:undecaprenol phosphotransferase, EC 2.7.1.66
   H(+) + ADP + ditrans,octacis-undecaprenyl phosphate <-> ATP + di-trans,poly-cis-undecaprenol  (intracellular)
   Genes: MetaCyc_GHRQ_2278_MONOMER